One subsystem of Saccharomyces cerevisiae--839.6428285154577-971.6627611556756 (SandraCastilloPriego/CarveFungi), a genome-scale metabolic model of Saccharomyces cerevisiae: 528 reactions and 9 genes (part 1 of 2).
The model file names no subsystems; reactions are grouped by the subsystem or pathway that their identifiers have in BiGG, VMH, KEGG or MetaCyc, so a group may be only a fragment of its pathway.

- ubiquinone-6 [mitochondrion] + NADH(2-) [cytosol] + H+ [cytosol] -> NAD(1-) [cytosol] + ubiquinol-6 [mitochondrion]. NADH:ubiquinone oxidoreductase (1.6.5.2|1.6.5.9|1.6.5.11 ), encoded by NP_013586.1 or NP_010198.1 or NP_013865.1 or NP_009608.1 or NP_009930.1 or NP_010315.1. KEGG R07358.
- NAD(1-) [cytosol] + ATP(4-) [cytosol] <-> NAD(1-) [mitochondrion] + AMP(2-) [mitochondrion] + diphosphate(3-) [mitochondrion]. NAD(1-) transport, no gene assigned.
- NADP(3-) [cytosol] + ATP(4-) [cytosol] <-> NADP(3-) [mitochondrion] + AMP(2-) [mitochondrion] + diphosphate(3-) [mitochondrion]. NADP(3-) transport, no gene assigned.
- NADP(3-) [cytosol] <-> NADP(3-) [mitochondrion]. NAD(1-) transport, no gene assigned.
- NAD(1-) [cytosol] <-> NAD(1-) [mitochondrion]. NAD(1-) transport, no gene assigned.
- NAD(1-) [cytosol] <-> NAD(1-) [nucleus]. NAD(1-) transport, no gene assigned.
- NAD(1-) [cytosol] + ATP(4-) [cytosol] <-> NAD(1-) [endoplasmic reticulum] + AMP(2-) [endoplasmic reticulum] + diphosphate(3-) [endoplasmic reticulum]. NAD(1-) transport, no gene assigned.
- AMP(2-) [endoplasmic reticulum] + ATP(4-) [cytosol] <-> AMP(2-) [cytosol] + ATP(4-) [endoplasmic reticulum]. transport, no gene assigned.
- AMP(2-) [peroxisome] + ATP(4-) [cytosol] <-> AMP(2-) [cytosol] + ATP(4-) [peroxisome]. transport, no gene assigned.
- AMP(2-) [cytosol] <-> AMP(2-) [extracellular]. AMP(2-) export, no gene assigned.
- NADP(3-) [cytosol] + ATP(4-) [cytosol] <-> NADP(3-) [endoplasmic reticulum] + AMP(2-) [endoplasmic reticulum] + diphosphate(3-) [endoplasmic reticulum]. NADP(3-) transport, no gene assigned.
- NADP(3-) [cytosol] <-> NADP(3-) [endoplasmic reticulum]. NADP(3-) transport, no gene assigned.
- diphosphate(3-) [cytosol] <-> diphosphate(3-) [endoplasmic reticulum]. diphosphate transport, no gene assigned.
- NAD(1-) [cytosol] <-> NAD(1-) [endoplasmic reticulum]. NAD(1-) transport, no gene assigned.
- ATP(4-) [cytosol] + H2O [cytosol] -> ADP(3-) [cytosol] + H+ [extracellular] + phosphate [cytosol]. ATP maintenance (3.6.1.5|3.6.3.6) (EC 3.6.3.17), encoded by NP_015289.1 or NP_011507.1.
- ADP(3-) [cytosol] <-> ADP(3-) [endoplasmic reticulum]. ADP(3-) transport, no gene assigned.
- ADP(3-) [cytosol] <-> ADP(3-) [nucleus]. ADP(3-) transport, no gene assigned.
- ATP(4-) [cytosol] + H2O [cytosol] + L-cysteate(1-) [extracellular] <-> ADP(3-) [cytosol] + H+ [cytosol] + L-cysteate(1-) [cytosol] + phosphate [cytosol]. L-cysteate(1-) export, no gene assigned.
- ATP(4-) [cytosol] + H2O [cytosol] + sphinganine(1+) [cytosol] <-> ADP(3-) [cytosol] + H+ [cytosol] + phosphate [cytosol] + sphinganine(1+) [extracellular]. hydrogenphosphate export, no gene assigned.
- ATP(4-) [cytosol] + H2O [cytosol] + sphingosine(1+) [cytosol] <-> ADP(3-) [cytosol] + H+ [cytosol] + phosphate [cytosol] + sphingosine(1+) [extracellular]. hydrogenphosphate export, no gene assigned.
- ash 1 g [extracellular] -> ash 1 g [cytosol]. ash 1 g export, no gene assigned.
- hydrogencarbonate [nucleus] <-> hydrogencarbonate [cytosol]. hydrogencarbonate transport, no gene assigned.
- glycerone phosphate [cytosol] <-> glycerone phosphate [peroxisome]. glycerone phosphate(2-) transport, no gene assigned.
- decanoate [cytosol] <-> decanoate [extracellular]. decanoate export, no gene assigned.
- dodecanoate [cytosol] <-> dodecanoate [extracellular]. dodecanoate export, no gene assigned.
- (9Z,12Z,15Z)-alpha-linolenate [cytosol] <-> (9Z,12Z,15Z)-alpha-linolenate [extracellular]. (9Z.12Z.15Z)-alpha-linolenoyl-CoA export, no gene assigned.
- stearoyl-CoA(4-) [cytosol] <-> stearoyl-CoA(4-) [endoplasmic reticulum]. stearoyl-CoA(4-) transport, no gene assigned.
- malonyl-CoA(5-) [cytosol] <-> malonyl-CoA(5-) [endoplasmic reticulum]. malonyl-CoA transport, no gene assigned.
- 9xi-episterol [lipid particle] <-> 9xi-episterol [cytosol]. 9xi-episterol transport, no gene assigned.
- 9xi-episterol [cytosol] <-> 9xi-episterol [endoplasmic reticulum]. 9xi-episteroll transport, no gene assigned.
- ergosterol [lipid particle] <-> ergosterol [cytosol]. ergosterol transport, no gene assigned.
- ergosterol [cytosol] <-> ergosterol [endoplasmic reticulum]. ergosterol transport, no gene assigned.
- ergosterol [extracellular] <-> ergosterol [cytosol]. Ergosterol export_0_1_1_1_1_0_1_1_1_1_0_1_1_1_1_0_1_1_1_1_0_1_1_1_1, no gene assigned.
- lanosterol [lipid particle] <-> lanosterol [cytosol]. Lanosterol transport, no gene assigned.
- lanosterol [cytosol] <-> lanosterol [endoplasmic reticulum]. lanosterol transport, no gene assigned.
- lanosterol [extracellular] <-> lanosterol [cytosol]. Lanosterol export_0_1_1_0_1_0_1_1_0_1_0_1_1_0_1_0_1_1_0_1_0_1_1_0_1, no gene assigned.
- fecosterol [lipid particle] <-> fecosterol [cytosol]. fecosterol transport, no gene assigned.
- fecosterol [cytosol] <-> fecosterol [endoplasmic reticulum]. fecosterol transport, no gene assigned.
- fecosterol [extracellular] <-> fecosterol [cytosol]. fecosterol export_1_0_0_1_1_1_0_0_1_1_1_0_0_1_1_1_0_0_1_1_1_0_0_1_1, no gene assigned.
- zymosterol ester [lipid particle] <-> zymosterol ester [cytosol]. zymosterol ester transport, no gene assigned.
- zymosterol ester [cytosol] <-> zymosterol ester [endoplasmic reticulum]. zymosterol ester transport, no gene assigned.
- ergosteryl ester [lipid particle] <-> ergosterol ester [cytosol]. ergosterol ester transport, no gene assigned.
- ergosterol ester [cytosol] <-> ergosteryl ester [endoplasmic reticulum]. ergosterol ester transport, no gene assigned.
- ergosterol ester [extracellular] <-> ergosterol ester [cytosol]. ergosterol ester export, no gene assigned.
- episterol ester [lipid particle] <-> episterol ester [cytosol]. episterol ester transport, no gene assigned.
- episterol ester [cytosol] <-> episterol ester [endoplasmic reticulum]. episterol ester transport, no gene assigned.
- fecosterol ester [lipid particle] <-> fecosterol ester [cytosol]. fecosterol ester transport, no gene assigned.
- fecosterol ester [cytosol] <-> fecosterol ester [endoplasmic reticulum]. fecosterol ester transport, no gene assigned.
- fecosterol ester [extracellular] <-> fecosterol ester [cytosol]. fecosterol ester export_0_1_1_0_0_0_1_1_0_0_0_1_1_0_0_0_1_1_0_0_0_1_1_0_0, no gene assigned.
- lanosteryl ester [lipid particle] <-> lanosterol ester [cytosol]. lanosterol ester transport, no gene assigned.
- lanosterol ester [cytosol] <-> lanosteryl ester [endoplasmic reticulum]. lanosterol ester transport, no gene assigned.
- lanosterol ester [extracellular] <-> lanosterol ester [cytosol]. lanosterol ester export_0_1_1_1_0_0_1_1_1_0_0_1_1_1_0_0_1_1_1_0_0_1_1_1_0, no gene assigned.
- siroheme(8-) [cytosol] <-> siroheme(8-) [extracellular]. siroheme export, no gene assigned.
- ferricytochrome c [cytosol] <-> ferricytochrome c [mitochondrion]. ferricytochrome c transport, no gene assigned.
- ferrocytochrome c [cytosol] <-> ferrocytochrome c [mitochondrion]. ferrocytochrome c transport, no gene assigned.
- octanoate [cytosol] <-> octanoate [extracellular]. octanoate export, no gene assigned.
- pseudouridine [cytosol] <-> pseudouridine [extracellular]. pseudouridine export, no gene assigned.
- chitosan [cytosol] <-> chitosan [extracellular]. Chitosan export, no gene assigned.
- putrescine [cytosol] <-> putrescine [extracellular]. putrescine export, no gene assigned.
- fatty acid [lipid particle] <-> fatty acid [cytosol]. fatty acid transport, no gene assigned.
- fatty acid [cytosol] <-> fatty acid [endoplasmic reticulum]. fatti acid transport, no gene assigned.
- fatty acid [cytosol] <-> fatty acid [mitochondrion]. Fatty acid transport_0_0_0_0_0_1_1_1_1_1_0_0_0_0_0_0_0_0_0_0, no gene assigned.
- acyl-CoA [cytosol] <-> acyl-CoA [endoplasmic reticulum]. acyl-CoA transport, no gene assigned.
- oxaloacetate(2-) [cytosol] <-> oxaloacetate(2-) [peroxisome]. oxaloacetate(2-) transport, no gene assigned.
- 8-Methoxykynurenate [cytosol] <-> 8-Methoxykynurenate [extracellular]. 8-Methoxykynurenate export_1_1_1_1_1_0_0_0_0_0_0_0_0_0_0_0_0_0_0_0_0_0_0_0_0, no gene assigned.
- 10-formyltetrahydrofolate(2-) [mitochondrion] <-> 10-formyltetrahydrofolate(2-) [cytosol]. 10-formyltetrahydrofolate(2-) transport, no gene assigned.
- benzene-1,2,4-triol [extracellular] <-> benzene-1,2,4-triol [cytosol]. benzene-1.2.4-triol export_1_1_1_1_1_1_1_1_1_1_0_0_0_0_0, no gene assigned.
- meso-butane-2,3-diol [cytosol] <-> meso-butane-2,3-diol [extracellular]. meso-butane-2.3-diol export, no gene assigned.
- 2-dehydropantoate [cytosol] <-> 2-dehydropantoate [mitochondrion]. 2-dehydropantoate transport, no gene assigned.
- 2-oxobutanoate [cytosol] <-> 2-oxobutanoate [mitochondrion]. 2-Oxobutanoate transport, no gene assigned.
- 3-carboxy-3-hydroxy-4-methylpentanoate [cytosol] + H+ [cytosol] <-> 3-Carboxy-3-hydroxy-4-methylpentanoate [mitochondrion] + H+ [mitochondrion]. 3-Carboxy-3-hydroxy-4-methylpentanoate transport, no gene assigned.
- 3-methyl-2-oxobutanoate [mitochondrion] -> 3-methyl-2-oxobutanoate [cytosol]. 3-Methyl-2-oxobutanoate transport, no gene assigned.
- H+ [cytosol] + 3-(methylthio)propionate [cytosol] <-> H+ [extracellular] + 3-(methylthio)propionate [extracellular]. 3-(methylthio)propionate export, no gene assigned.
- 4-methyl-2-oxopentanoate [cytosol] <-> 4-methyl-2-oxopentanoate [mitochondrion]. 4-Methyl-2-oxopentanoate transport, no gene assigned.
- 5-amino-4-oxopentanoate [cytosol] <-> 5-amino-4-oxopentanoate [mitochondrion]. 5-amino-4-oxopentanoate transport, no gene assigned.
- acetoacetate [cytosol] <-> acetoacetate [extracellular]. Acetoacetate export, no gene assigned.
- acetaldehyde [mitochondrion] <-> acetaldehyde [cytosol]. Acetaldehyde transport, no gene assigned.
- acetaldehyde [cytosol] <-> acetaldehyde [extracellular]. Acetaldehyde export_1_1_1_1_0_1_1_1_1_0_1_1_1_1_0_1_1_1_1_0_1_1_1_1_0, no gene assigned.
- ethyl acetate [cytosol] <-> ethyl acetate [extracellular]. ethyl acetate export, no gene assigned.
- N-acetyl-D-glucosamine [extracellular] <-> N-acetyl-D-glucosamine [cytosol]. N-Acetyl-D-glucosamine export, no gene assigned.
- N-acetyl-D-glucosamine [cytosol] <-> N-acetyl-D-glucosamine [lipid particle]. N-acetyl-D-glucosamine transport, no gene assigned.
- S-adenosyl-L-homocysteine zwitterion [cytosol] <-> S-adenosyl-L-homocysteine zwitterion [mitochondrion]. S-adenosyl-L-homocysteine zwitterion transport, no gene assigned.
- betaine aldehyde [extracellular] <-> betaine aldehyde [cytosol]. betaine aldehyde export, no gene assigned.
- (R,R)-butane-2,3-diol [cytosol] <-> (R,R)-butane-2,3-diol [extracellular]. (R.R)-butane-2.3-diol export, no gene assigned.
- biotinate [extracellular] + H+ [extracellular] <-> biotinate [cytosol] + H+ [cytosol]. biotin export, no gene assigned.
- CO2 [extracellular] <-> CO2 [cytosol]. carbon dioxide export, no gene assigned.
- CO2 [cytosol] <-> CO2 [mitochondrion]. carbon dioxide transport, no gene assigned.
- CO2 [nucleus] <-> CO2 [cytosol]. carbon dioxide transport, no gene assigned.
- CO2 [cytosol] <-> CO2 [endoplasmic reticulum]. carbon dioxide transport, no gene assigned.
- coenzyme A(4-) [cytosol] <-> coenzyme A(4-) [endoplasmic reticulum]. coenzyme A(4-) transport, no gene assigned.
- iron(2+) [extracellular] + 2 H+ [extracellular] <-> iron(2+) [cytosol] + 2 H+ [cytosol]. iron(2+) export, no gene assigned.
- iron(2+) [cytosol] <-> iron(2+) [mitochondrion]. iron(2+) transport, no gene assigned.
- formate [mitochondrion] <-> formate [cytosol]. Formate transport, no gene assigned.
- formate [cytosol] <-> formate [endoplasmic reticulum]. Formate transport, no gene assigned.
- formate [extracellular] <-> formate [cytosol]. Formate export_0_0_0_0_1_0_0_0_0_1_0_0_0_0_1_0_0_0_0_1_0_0_0_0_1, no gene assigned.
- 2-trans,6-trans-farnesyl diphosphate(3-) [cytosol] <-> 2-trans,6-trans-farnesyl diphosphate(3-) [mitochondrion]. 2-trans.6-trans-farnesyl diphosphate(3-) transport, no gene assigned.
- 2-trans,6-trans-farnesyl diphosphate(3-) [cytosol] <-> 2-trans,6-trans-farnesyl diphosphate(3-) [endoplasmic reticulum]. 2-trans.6-trans-farnesyl diphosphate(3-) transport, no gene assigned.
- glycolaldehyde [extracellular] <-> glycolaldehyde [cytosol]. Glycolaldehyde export, no gene assigned.
- alpha-D-glucose [extracellular] <-> alpha-D-glucose [cytosol]. D-glucose export, no gene assigned.
- sn-glycerol 3-phosphate(2-) [cytosol] <-> sn-glycerol 3-phosphate(2-) [peroxisome]. sn-glycerol 3-phosphate(2-) transport, no gene assigned.
- glycerol [cytosol] -> glycerol [mitochondrion]. Glycerol transport, no gene assigned.
- H2O [extracellular] <-> H2O [cytosol]. water export, no gene assigned.
- H2O [lipid particle] <-> H2O [cytosol]. water transport, no gene assigned.
- H2O [cytosol] <-> H2O [mitochondrion]. water transport, no gene assigned.
- H2O [nucleus] <-> H2O [cytosol]. water transport, no gene assigned.
- H2O [cytosol] <-> H2O [endoplasmic reticulum]. water transport, no gene assigned.
- H2O [peroxisome] <-> H2O [cytosol]. water transport, no gene assigned.
- (2R)-homocitrate(3-) [cytosol] -> (2R)-homocitrate(3-) [mitochondrion]. (2R)-homocitrate(3-) transport, no gene assigned.
- H+ [cytosol] + hexanoate [cytosol] <-> H+ [extracellular] + hexanoate [extracellular]. hexanoate export, no gene assigned.
- L-isoleucine zwitterion [mitochondrion] + H+ [cytosol] -> L-isoleucine zwitterion [cytosol] + H+ [mitochondrion]. L-isoleucine zwitterion transport, no gene assigned.
- L-isoleucine zwitterion [extracellular] + H+ [extracellular] <-> H+ [cytosol] + L-isoleucine zwitterion [cytosol]. L-isoleucine zwitterion export, no gene assigned.
- 3-(indol-3-yl)pyruvate [extracellular] <-> 3-(indol-3-yl)pyruvate [cytosol]. 3-(indol-3-yl)pyruvate export, no gene assigned.
- H+ [extracellular] + inosine [extracellular] <-> H+ [cytosol] + inosine [cytosol]. Inosine export, no gene assigned.
- isopentenyl diphosphate [cytosol] <-> isopentenyl diphosphate [mitochondrion]. isopentenyl diphosphate(3-) transport, no gene assigned.
- kynurenate [extracellular] <-> kynurenate [cytosol]. kynurenate export, no gene assigned.
- L-leucine zwitterion [mitochondrion] + H+ [mitochondrion] -> L-leucine zwitterion [cytosol] + H+ [cytosol]. L-leucine zwitterion transport, no gene assigned.
- L-leucine zwitterion [extracellular] + H+ [extracellular] <-> H+ [cytosol] + L-leucine zwitterion [cytosol]. L-leucine zwitterion export, no gene assigned.
- ammonium [extracellular] <-> ammonium [cytosol]. Ammonium export, no gene assigned.
- ammonium [cytosol] <-> ammonium [mitochondrion]. Ammonium transport, no gene assigned.
- dioxygen [extracellular] <-> dioxygen [cytosol]. dioxygen export, no gene assigned.
- dioxygen [cytosol] <-> dioxygen [mitochondrion]. dioxygen transport, no gene assigned.
- dioxygen [cytosol] <-> dioxygen [endoplasmic reticulum]. dioxygen transport, no gene assigned.
- 4alpha-hydroxymethyl-5alpha-cholesta-8,24-dien-3beta-ol [endoplasmic reticulum] + 2 ferrocytochrome b5 [cytosol] + 2 H+ [endoplasmic reticulum] + dioxygen [endoplasmic reticulum] -> 4alpha-formyl-5alpha-cholesta-8,24-dien-3beta-ol [endoplasmic reticulum] + 2 ferricytochrome b5 [cytosol] + 2 H2O [endoplasmic reticulum]. methylsterol monooxygenase (1.14.18.9), no gene assigned.
- 4alpha-formyl-5alpha-cholesta-8,24-dien-3beta-ol [endoplasmic reticulum] + 2 ferrocytochrome b5 [cytosol] + H+ [endoplasmic reticulum] + dioxygen [endoplasmic reticulum] -> 2 ferricytochrome b5 [cytosol] + H2O [endoplasmic reticulum] + 4alpha-carboxy-5alpha-cholesta-8,24-dien-3beta-ol [endoplasmic reticulum]. methylsterol monooxygenase (1.14.18.9), no gene assigned.
- ferricytochrome b5 [cytosol] <-> ferricytochrome b5 [mitochondrion]. ferricytochrome b5 transport, no gene assigned.
- ferricytochrome b5 [cytosol] <-> ferricytochrome b5 [endoplasmic reticulum]. ferricytochrome b5 transport, no gene assigned.
- 4alpha-methylzymosterol [endoplasmic reticulum] + 2 ferrocytochrome b5 [cytosol] + 2 H+ [endoplasmic reticulum] + dioxygen [endoplasmic reticulum] -> 4alpha-hydroxymethyl-5alpha-cholesta-8,24-dien-3beta-ol [endoplasmic reticulum] + 2 ferricytochrome b5 [cytosol] + H2O [endoplasmic reticulum]. methylsterol monooxygenase (1.14.18.9), no gene assigned.
- 4alpha-formyl-4beta-methyl-5alpha-cholesta-8,24-dien-3beta-ol [endoplasmic reticulum] + 2 ferrocytochrome b5 [cytosol] + H+ [endoplasmic reticulum] + dioxygen [endoplasmic reticulum] -> 4beta-methylzymosterol-4alpha-carboxylate [endoplasmic reticulum] + 2 ferricytochrome b5 [cytosol] + H2O [endoplasmic reticulum]. methylsterol monooxygenase (1.14.18.9), no gene assigned.
- 4alpha-hydroxymethyl-4beta-methyl-5alpha-cholesta-8,24-dien-3beta-ol [endoplasmic reticulum] + 2 ferrocytochrome b5 [cytosol] + 2 H+ [endoplasmic reticulum] + dioxygen [endoplasmic reticulum] -> 4alpha-formyl-4beta-methyl-5alpha-cholesta-8,24-dien-3beta-ol [endoplasmic reticulum] + 2 ferricytochrome b5 [cytosol] + 2 H2O [endoplasmic reticulum]. methylsterol monooxygenase (1.14.18.9), no gene assigned.
- dioxygen [cytosol] <-> dioxygen [peroxisome]. dioxygen transport, no gene assigned.
- H+ [cytosol] + L-ornithinium(1+) [mitochondrion] <-> H+ [mitochondrion] + L-ornithinium(1+) [cytosol]. L-ornithinium(1+) transport, no gene assigned.
- H+ [extracellular] + L-ornithinium(1+) [extracellular] <-> H+ [cytosol] + L-ornithinium(1+) [cytosol]. L-ornithinium(1+) export, no gene assigned.
- H+ [cytosol] + orotate [cytosol] <-> H+ [extracellular] + orotate [extracellular]. Orotate export, no gene assigned.
- phosphatidate [cytosol] <-> phosphatidate [mitochondrion]. phosphatidate(2-) transport, no gene assigned.
- tetrahydropteroyltri-L-glutamate(4-) [cytosol] <-> tetrahydropteroyltri-L-glutamate(4-) [extracellular]. tetrahydropteroyltri-L-glutamate(4-) transport, no gene assigned.
- all-trans-pentaprenyl diphosphate(3-) [cytosol] <-> all-trans-pentaprenyl diphosphate(3-) [mitochondrion]. all-trans-pentaprenyl diphosphate(3-) transport, no gene assigned.
- H+ [cytosol] + phosphate [cytosol] <-> H+ [mitochondrion] + phosphate [mitochondrion]. hydrogenphosphate transport, no gene assigned.
- H+ [extracellular] + (R)-pantothenate [extracellular] <-> H+ [cytosol] + (R)-pantothenate [cytosol]. (R)-pantothenate export_1_1_1_1_1_1_1_1_1_1_0_0_0_0_1_1_1_1_1_1_0_0_0_0_1, no gene assigned.
- protoporphyrinogen(2-) [cytosol] <-> protoporphyrinogen(2-) [mitochondrion]. protoporphyrinogen(2-) transport, no gene assigned.
- H+ [cytosol] + pyruvate [cytosol] <-> H+ [mitochondrion] + pyruvate [mitochondrion]. Pyruvate transport, no gene assigned.
- NADPH(4-) [cytosol] <-> NADPH(4-) [endoplasmic reticulum]. NADPH(4-) transport, no gene assigned.
- sulfate [extracellular] <-> sulfate [cytosol]. Sulfate export, no gene assigned.
- sulfate [cytosol] <-> sulfate [peroxisome]. sulfate transport, no gene assigned.
- H+ [cytosol] + spermine(4+) [extracellular] <-> H+ [extracellular] + spermine(4+) [cytosol]. spermine export_1_1_1_1_1_0_0_0_0_0_0_0_0_0_0_1_1_1_1_1_0_0_0_0_0, no gene assigned.
- H+ [cytosol] <-> H+ [extracellular]. hydrogen export, no gene assigned.
- H+ [nucleus] <-> H+ [cytosol]. hydrogen transport, no gene assigned.
- H+ [cytosol] <-> H+ [endoplasmic reticulum]. hydrogen transport_1_1_1_1_1_1_1_1_1_1_0_0_0_1_0, no gene assigned.
- H+ [cytosol] <-> H+ [peroxisome]. hydrogen transport, no gene assigned.
- (6S)-5,6,7,8-tetrahydrofolate [cytosol] <-> (6S)-5,6,7,8-tetrahydrofolate [mitochondrion]. (6S)-5.6.7.8-tetrahydrofolate(2-) transport, no gene assigned.
- L-valine zwitterion [cytosol] + H+ [cytosol] <-> L-valine zwitterion [mitochondrion] + H+ [mitochondrion]. L-valine zwitterion transport, no gene assigned.
- vinylbenzene [cytosol] <-> vinylbenzene [extracellular]. vinylbenzene export, no gene assigned.
- zymosterol [lipid particle] <-> zymosterol [cytosol]. zymosterol transport, no gene assigned.
- zymosterol [endoplasmic reticulum] <-> zymosterol [cytosol]. zymosterol transport, no gene assigned.
- zymosterol [extracellular] <-> zymosterol [cytosol]. zymosterol export, no gene assigned.
- 2-deoxy-D-ribose 5-phosphate [cytosol] <-> 2-deoxy-D-ribose 5-phosphate [extracellular]. 2-Deoxy-D-ribose 5-phosphate export, no gene assigned.
- diphosphate(3-) [peroxisome] <-> diphosphate(3-) [cytosol]. diphosphate(3-) transport, no gene assigned.
- diphosphate(3-) [cytosol] <-> diphosphate(3-) [nucleus]. diphosphate(3-) transport, no gene assigned.
- diphosphate(3-) [cytosol] <-> diphosphate(3-) [extracellular]. diphosphate(3-) export, no gene assigned.
- hexadecanal [cytosol] <-> hexadecanal [extracellular]. hexadecanal export, no gene assigned.
- N-acetyl-L-glutamate(2-) [mitochondrion] -> N-acetyl-L-glutamate(2-) [cytosol]. N-acetyl-L-glutamate(2-) transport, no gene assigned.
- N-acetyl-L-glutamate(2-) [cytosol] -> N-acetyl-L-glutamate(2-) [extracellular]. N-acetyl-L-glutamate(2-) export, no gene assigned.
- cholesterol ester [lipid particle] <-> cholesterol ester [cytosol]. cholesterol ester transport, no gene assigned.
- cholesterol ester [cytosol] <-> cholesterol ester [extracellular]. Cholesterol ester export, no gene assigned.
- cholesterol [lipid particle] <-> cholesterol [cytosol]. cholesterol transport, no gene assigned.
- cholesterol [cytosol] <-> cholesterol [extracellular]. Cholesterol export, no gene assigned.
- L-methionine (R)-S-oxide [cytosol] <-> L-methionine (R)-S-oxide [extracellular]. L-methionine (R)-S-oxide export, no gene assigned.
- 3-hydroxy-3-methylglutarate [cytosol] <-> 3-hydroxy-3-methylglutarate [extracellular]. 3-hydroxy-3-methylglutarate export, no gene assigned.
- trans-urocanate [cytosol] <-> trans-urocanate [extracellular]. trans-urocanate export_1_1_1_1_1_0_0_0_0_0_0_0_0_0_0_0_0_0_0_0_0_0_0_0_0, no gene assigned.
- crotanate [cytosol] <-> corotanate [extracellular]. corotanate export, no gene assigned.
- 1-methylnicotinamide [cytosol] <-> 1-methylnicotinamide [extracellular]. 1-methylnicotinamide export, no gene assigned.
- Fe(II)-heme o [cytosol] <-> Fe(II)-heme o [extracellular]. Fe(II)-heme o export, no gene assigned.
- cyanamide [cytosol] <-> cyanamide [extracellular]. cyanamide export, no gene assigned.
- FAD(3-) [cytosol] <-> FAD(3-) [extracellular]. FAD(3-) export, no gene assigned.
- all-trans-octaprenyl diphosphate(3-) [cytosol] <-> all-trans-octaprenyl diphosphate(3-) [extracellular]. all-trans-octaprenyl diphosphate(3-) export, no gene assigned.
- 1D-myo-inositol 1,4-bisphosphate(4-) [cytosol] <-> 1D-myo-inositol 1,4-bisphosphate(4-) [extracellular]. 1D-myo-inositol 1,4-bisphosphate(4-) export, no gene assigned.
- carbon monoxide [cytosol] <-> carbon monoxide [extracellular]. carbon monoxide export, no gene assigned.
- acetate [mitochondrion] <-> acetate [cytosol]. transport of acetate, no gene assigned.
- acetate [cytosol] <-> acetate [nucleus]. acetate transport, no gene assigned.
- acetate [cytosol] <-> acetate [extracellular]. Acetate export, no gene assigned.
- ergosteryl 3-beta-D-glucoside [cytosol] <-> ergosteryl 3-beta-D-glucoside [extracellular]. ergosteryl 3-beta-D-glucoside export, no gene assigned.
- N-acetyl-D-phenylalanine [cytosol] <-> N-acetyl-D-phenylalanine [extracellular]. N-acetyl-D-phenylalanine export, no gene assigned.
- cardiolipin(2-) [mitochondrion] -> 1.3519 cardiolipin backbone [cytosol] + 1.02169 chain [cytosol]. cardiolipin SLIME rxn, no gene assigned.
- O-phosphonatoethanaminium(1-) [cytosol] <-> O-phosphonatoethanaminium(1-) [endoplasmic reticulum]. O-phosphonatoethanaminium(1-) transport, no gene assigned.
- 3-dehydrosphinganinium(1+) [cytosol] <-> 3-dehydrosphinganinium(1+) [endoplasmic reticulum]. 3-dehydrosphinganinium(1+) transport, no gene assigned.
- all-trans-octaprenyl diphosphate(3-) [cytosol] <-> all-trans-octaprenyl diphosphate(3-) [mitochondrion]. all-trans-octaprenyl diphosphate(3-) transport, no gene assigned.
- GDP-alpha-D-mannose(2-) [cytosol] <-> GDP-alpha-D-mannose(2-) [endoplasmic reticulum]. GDP-alpha-D-mannose(2-) transport, no gene assigned.
- L-lysinium [cytosol] <-> L-lysinium [peroxisome]. L-lysinium transport, no gene assigned.
- 2-monoglyceride [cytosol] <-> 2-monoglyceride [endoplasmic reticulum]. 2-monoglyceride transport, no gene assigned.
- sulfite [cytosol] <-> sulfite [peroxisome]. sulfite transport, no gene assigned.
- ferrocytochrome b5 [cytosol] <-> ferrocytochrome b5 [mitochondrion]. ferrocytochrome b5 transport, no gene assigned.
- ferrocytochrome b5 [cytosol] <-> ferrocytochrome b5 [endoplasmic reticulum]. ferrocytochrome b5 transport, no gene assigned.
- L-lysinium [cytosol] <-> L-lysinium [nucleus]. L-lysinium transport, no gene assigned.
- L-kynurenine [cytosol] <-> L-kynurenine [mitochondrion]. L-kynurenine transport, no gene assigned.
- 3-hydroxy-L-kynurenine [cytosol] <-> 3-hydroxy-L-kynurenine [mitochondrion]. 3-hydroxy-L-kynurenine transport, no gene assigned.
- CDP-choline(1-) [cytosol] <-> CDP-choline(1-) [nucleus]. CDP-choline(1-) transport, no gene assigned.
- CDP-choline(1-) [cytosol] <-> CDP-choline(1-) [endoplasmic reticulum]. CDP-choline(1-) transport, no gene assigned.
- L-saccharopinate [cytosol] <-> L-saccharopinate [peroxisome]. L-saccharopinate transport, no gene assigned.
- L-phenylalanine zwitterion [mitochondrion] + H+ [mitochondrion] -> L-phenylalanine zwitterion [cytosol] + H+ [cytosol]. L-phenylalanine zwitterion transport, no gene assigned.
- H+ [extracellular] + L-phenylalanine zwitterion [extracellular] <-> H+ [cytosol] + L-phenylalanine zwitterion [cytosol]. L-phenylalanine zwitterion export, no gene assigned.
- Fe(II)-heme o [cytosol] <-> Fe(II)-heme o [mitochondrion]. Fe(II)-heme o transport, no gene assigned.
- ceramide A (C24) [cytosol] <-> ceramide A (C24) [endoplasmic reticulum]. ceramide-1 (C24) transport, no gene assigned.
- ceramide B (C24) [cytosol] <-> ceramide B (C24) [endoplasmic reticulum]. ceramide-2 (C24) transport, no gene assigned.
- phytosphingosine(1+) [cytosol] <-> phytosphingosine(1+) [endoplasmic reticulum]. phytosphingosine(1+) transport, no gene assigned.
- CTP(4-) [endoplasmic reticulum] <-> CTP(4-) [cytosol]. CTP(4-) transport, no gene assigned.
- CMP(2-) [mitochondrion] + CTP(4-) [cytosol] + 2 H+ [cytosol] -> CMP(2-) [cytosol] + CTP(4-) [mitochondrion] + 2 H+ [mitochondrion]. CMP(2-) transport, no gene assigned.
- CMP(2-) [endoplasmic reticulum] <-> CMP(2-) [cytosol]. CMP(2-) transport, no gene assigned.
- CMP(2-) [extracellular] + H+ [extracellular] <-> CMP(2-) [cytosol] + H+ [cytosol]. CMP(2-) export, no gene assigned.
- CTP(4-) [cytosol] <-> CTP(4-) [nucleus]. CTP(4-) transport, no gene assigned.
- CDP(3-) [endoplasmic reticulum] <-> CDP(3-) [cytosol]. CDP(3-) transport, no gene assigned.
- S-adenosyl-L-homocysteine zwitterion [cytosol] <-> S-adenosyl-L-homocysteine zwitterion [endoplasmic reticulum]. S-adenosyl-L-homocysteine zwitterion transport, no gene assigned.
- sn-glycero-3-phosphocholine [cytosol] <-> sn-glycero-3-phosphocholine [endoplasmic reticulum]. sn-glycero-3-phosphocholine transport, no gene assigned.
- sn-glycero-3-phosphoethanolamine zwitterion [cytosol] <-> sn-glycero-3-phosphoethanolamine zwitterion [endoplasmic reticulum]. sn-glycero-3-phosphoethanolamine zwitterion transport, no gene assigned.
- GDP(3-) [cytosol] <-> GDP(3-) [endoplasmic reticulum]. GDP(3-) transport, no gene assigned.
- Mannan [cytosol] <-> Mannan [endoplasmic reticulum]. (1->4)-beta-D-mannan transport, no gene assigned.
- all-trans-hexaprenyl diphosphate [cytosol] <-> all-trans-hexaprenyl diphosphate [endoplasmic reticulum]. all-trans-hexaprenyl diphosphate transport, no gene assigned.
- isopentenyl diphosphate [cytosol] <-> isopentenyl diphosphate [endoplasmic reticulum]. isopentenyl diphosphate transport, no gene assigned.
- phosphatidate [cytosol] <-> phosphatidate [endoplasmic reticulum]. phosphatidate(2-) transport, no gene assigned.
- myo-Inositol [cytosol] <-> myo-Inositol [endoplasmic reticulum]. myo-Inositol transport, no gene assigned.
- 1-phosphatidyl-1D-myo-inositol 3-phosphate(3-) [cytosol] <-> 1-phosphatidyl-1D-myo-inositol 3-phosphate(3-) [endoplasmic reticulum]. 1-phosphatidyl-1D-myo-inositol 3-phosphate(3-) transport, no gene assigned.
- ATP(4-) [cytosol] <-> ATP(4-) [nucleus]. ATP(4-) transport, no gene assigned.
- 1-phosphatidyl-1D-myo-inositol(1-) [cytosol] <-> 1-phosphatidyl-1D-myo-inositol(1-) [nucleus]. 1-phosphatidyl-1D-myo-inositol(1-) transport, no gene assigned.
- 1-phosphatidyl-1D-myo-inositol 4,5-bisphosphate(5-) [cytosol] <-> 1-phosphatidyl-1D-myo-inositol 4,5-bisphosphate(5-) [nucleus]. 1-phosphatidyl-1D-myo-inositol 4,5-bisphosphate(5-) transport, no gene assigned.
- choline phosphate(1-) [cytosol] <-> choline phosphate(1-) [nucleus]. choline phosphate(1-) transport, no gene assigned.
- N(6)-acetyl-L-lysine [cytosol] <-> N(6)-acetyl-L-lysine [nucleus]. N(6)-acetyl-L-lysine transport, no gene assigned.
- O-acetyl-L-carnitine [cytosol] -> O-acetyl-L-carnitine [extracellular]. O-acetyl-L-carnitine transport, encoded by NP_010941.1.
- (9Z)-hexadecenoate [cytosol] <-> (9Z)-hexadecenoate [extracellular]. (9Z)-hexadecenoate export, no gene assigned.
- (9Z)-oleate [cytosol] <-> (9Z)-oleate [extracellular]. (9Z)-octadecenoate export, no gene assigned.
- palmitate [cytosol] <-> palmitate [extracellular]. hexadecanoate export, no gene assigned.
- stearate [cytosol] <-> stearate [extracellular]. octadecanoate export, no gene assigned.
- (9Z,12Z)-linoleate [cytosol] <-> (9Z,12Z)-linoleate [extracellular]. linoleate export, no gene assigned.
- cerotate [cytosol] <-> cerotate [extracellular]. cerotate export, no gene assigned.
- hexacosanoyl-CoA [cytosol] <-> hexacosanoyl-CoA [endoplasmic reticulum]. hexacosanoyl-CoA transport, no gene assigned.
- S-adenosyl-4-methylthio-2-oxobutanoate [cytosol] <-> S-adenosyl-4-methylthio-2-oxobutanoate [extracellular]. S-adenosyl-4-methylthio-2-oxobutanoate export, no gene assigned.
- docosaprenyl diphosphate [cytosol] <-> docosaprenyl diphosphate [extracellular]. docosaprenyldiphosphate export, no gene assigned.
- octan-1-ol [cytosol] <-> octan-1-ol [extracellular]. octan-1-ol export, no gene assigned.
- butan-1-ol [cytosol] <-> butan-1-ol [extracellular]. butan-1-ol export, no gene assigned.
- folate(2-) [cytosol] <-> folate(2-) [extracellular]. folate export, no gene assigned.
- D-mannose inositol phosphate 1 [cytosol] <-> D-mannose inositol phosphate 1 [extracellular]. D-Mannose Inositol Phosphate export, no gene assigned.
- guaiacol [cytosol] <-> guaiacol [extracellular]. guaiacol export, no gene assigned.
- (2E)-3-(methoxycarbonyl)pent-2-enedioate [cytosol] <-> (2E)-3-(methoxycarbonyl)pent-2-enedioate [extracellular]. (E)-3-(Methoxycarbonyl)pent-2-enedioate export, no gene assigned.
- 4-vinylguaiacol [cytosol] <-> 4-vinylguaiacol [extracellular]. 4-Vinylguaiacol export, no gene assigned.
- phytosphingosine(1+) [cytosol] <-> phytosphingosine(1+) [extracellular]. phytosphingosine(1+) export, no gene assigned.
- imidazol-4-ylacetate [cytosol] <-> imidazol-4-ylacetate [extracellular]. imidazol-4-ylacetate export, no gene assigned.
- sphingomyelin 26 [cytosol] <-> sphingomyelin 26 [extracellular]. sphingomyelin export, no gene assigned.
- sphingomyelin 26 [cytosol] <-> sphingomyelin 26 [endoplasmic reticulum]. sphingomyelin transport, no gene assigned.
- sphingomyelin 24 [cytosol] <-> sphingomyelin 24 [extracellular]. sphingomyelin export, no gene assigned.
- sphingomyelin 24 [cytosol] <-> sphingomyelin 24 [endoplasmic reticulum]. sphingomyelin transport, no gene assigned.
- ceramide D (C24) [cytosol] <-> ceramide D (C24) [extracellular]. ceramide C (C24) export, no gene assigned.
- ceramide D (C26) [cytosol] <-> ceramide D (C26) [extracellular]. ceramide C (C26) export, no gene assigned.
- salicyl alcohol [extracellular] <-> salicyl alcohol [cytosol]. salicyl alcohol export, no gene assigned.
- 2-methylbutyl acetate [cytosol] <-> 2-methylbutyl acetate [extracellular]. 2-methylbutyl acetate export, no gene assigned.
- 2-Methylbutanal [cytosol] <-> 2-methylbutanal [extracellular]. 2-Methylbutanal export, no gene assigned.
- 2-methylpropanal [cytosol] <-> 2-methylpropanal [extracellular]. 2-methylpropanal export, no gene assigned.
- 2-oxobutanoate [cytosol] <-> 2-oxobutanoate [extracellular]. 2-Oxobutanoate export, no gene assigned.
- 3,4-dihydroxybenzoate [extracellular] <-> 3,4-dihydroxybenzoate [cytosol]. 3.4-dihydroxybenzoate export, no gene assigned.
- 3,4-dihydroxybenzoate [cytosol] <-> 3,4-dihydroxybenzoate [mitochondrion]. 3.4-dihydroxybenzoate transport, no gene assigned.
- 3,4-dimethoxy cinnamic acid [cytosol] <-> 3,4-dimethoxy cinnamic acid [extracellular]. 3.4-dimethoxy cinnamic acid export, no gene assigned.
- 3-methylbutanal [cytosol] <-> 3-methylbutanal [extracellular]. 3-Methylbutanal export_1_0_0_0_0_1_0_0_0_0_1_0_0_0_0_1_0_0_0_0_1_0_0_0_0, no gene assigned.
- (S)-3-methyl-2-oxopentanoate [extracellular] <-> (S)-3-methyl-2-oxopentanoate [cytosol]. (S)-3-methyl-2-oxopentanoate export, no gene assigned.
- (S)-3-methyl-2-oxopentanoate [cytosol] <-> (S)-3-methyl-2-oxopentanoate [mitochondrion]. (S)-3-methyl-2-oxopentanoate transport, no gene assigned.
- 3-methylthiopropanal [cytosol] <-> 3-methylthiopropanal [extracellular]. 3-methylthiopropanal export, no gene assigned.
- 4-ammoniobutanal [cytosol] <-> 4-ammoniobutanal [extracellular]. 4-ammoniobutanal export, no gene assigned.
- 4-ammoniobutanal [cytosol] <-> 4-ammoniobutanal [mitochondrion]. 4-ammoniobutanal transport, no gene assigned.
- 4-hydroxybenzoate [extracellular] <-> 4-hydroxybenzoate [cytosol]. 4-Hydroxybenzoate export, no gene assigned.
- 4-hydroxybenzoate [cytosol] <-> 4-hydroxybenzoate [mitochondrion]. 4-Hydroxybenzoate transport, no gene assigned.
- (4-hydroxyphenyl)acetaldehyde [cytosol] <-> (4-hydroxyphenyl)acetaldehyde [extracellular]. (4-hydroxyphenyl)acetaldehyde export, no gene assigned.
- 5-amino-4-oxopentanoate [cytosol] <-> 5-amino-4-oxopentanoate [extracellular]. 5aop_e export_1_1_1_1_0_1_1_1_1_0_1_1_1_1_0_1_1_1_1_0_1_1_1_1_0, no gene assigned.
- 8-amino-7-oxonooic acid zwitterion [extracellular] + H+ [extracellular] <-> 8-amino-7-oxonooic acid zwitterion [cytosol] + H+ [cytosol]. 8-amino-7-oxononanoic acid zwitterion export, no gene assigned.
- 4-aminobutanoate [extracellular] + H+ [extracellular] <-> 4-aminobutanoate [cytosol] + H+ [cytosol]. 4-aminobutanoate export, no gene assigned.
- 4-aminobutanoate [cytosol] <-> 4-aminobutanoate [mitochondrion]. 4-aminobutanoate transport, no gene assigned.
- acetamide [cytosol] <-> acetamide [extracellular]. acetamide export, no gene assigned.

Subsystem: Transport